AGORA2 Parabacteroides merdae CL03T12C32: CoA synthesis
Organism: Parabacteroides merdae CL03T12C32
12 reactions and 18 genes.
Reactions are grouped by the subsystem they have in other AGORA2 strains.

- apoprotein + CoA => acyl carrier protein + H+ + adenosine 3,5-bismonophosphate(4-) in the cytoplasm. acyl-carrier protein synthase (EC 2.7.8.7), encoded by WP_005643352.1 or HMPREF1060_RS04065.
- ATP + pantetheine <=> ADP + H+ + Pantetheine 4-phosphate in the cytoplasm. ATP:Pantothenate 4-Phosphotransferase (EC 2.7.1.33), encoded by 999420.3.2907_9.peg or 999420.3.759_8.peg.
- ATP + H+ + Pantetheine 4-phosphate => Dephospho-CoA + Diphosphate in the cytoplasm. Phosphopantetheine Adenylyltransferase (Ec 2.7.7.3), encoded by 999420.3.2235_15.peg or 999420.3.2619_16.peg or 999420.3.2855_16.peg or 999420.3.2856_16.peg or 999420.3.3282_16.peg or 999420.3.4202_16.peg.
- ATP + Dephospho-CoA => ADP + CoA + H+ in the cytoplasm. Dephospho Coenzyme A Kinase (EC 2.7.1.24), encoded by 999420.3.3688_12.peg.
- 2-Dehydropantoate <=> 3-methyl-2-oxobutanoate + formaldehyde in the cytoplasm. 2 dehydropantoate formaldehyde lyase 3 methyl 2 oxobutanoate forming, encoded by HMPREF1060_RS17785 or HMPREF1060_RS05945.
- 3-methyl-2-oxobutanoate + H2O + 5,10-Methylenetetrahydrofolate => 2-Dehydropantoate + 5,6,7,8-Tetrahydrofolate in the cytoplasm. 3-methyl-2-oxobutanoate hydroxymethyltransferase (EC 2.1.2.11), encoded by 999420.3.180.peg.
- 2-Dehydropantoate + H+ + NADPH => NADP+ + (R)-Pantoate in the cytoplasm. 2-dehydropantoate 2-reductase (EC 1.1.1.169), encoded by 999420.3.314.peg.
- beta-alanine + ATP + (R)-Pantoate => AMP + H+ + (R)-Pantothenate + Diphosphate in the cytoplasm. pantothenate synthase (EC 6.3.2.1), encoded by 999420.3.2965.peg.
- ATP + (R)-Pantothenate => D-4-Phosphopantothenate + ADP + H+ in the cytoplasm. Pantothenate Kinase (EC 2.7.1.33), encoded by 999420.3.2907_9.peg or 999420.3.759_8.peg.
- D-4-Phosphopantothenate + ATP + L-cysteine => N-((R)-4-Phosphopantothenoyl)-L-cysteine + AMP + H+ + Diphosphate in the cytoplasm. Phosphopantothenate-Cysteine Ligase (EC 6.3.2.-, 6.3.2.5), encoded by HMPREF1060_RS02955.
- N-((R)-4-Phosphopantothenoyl)-L-cysteine + H+ => CO2 + Pantetheine 4-phosphate in the cytoplasm. Phosphopantothenoylcysteine Decarboxylase (EC 4.1.1.36), encoded by 999420.3.606.peg.
- D-4-Phosphopantothenate + CTP + L-cysteine => N-((R)-4-Phosphopantothenoyl)-L-cysteine + CMP + H+ + Diphosphate in the cytoplasm. (R)-4-Phosphopantothenate:L-Cysteine Ligase Ec:6.3.2.5, encoded by 999420.3.606.peg.

Genes: HMPREF1060_RS17785, HMPREF1060_RS05945, WP_005643352.1, HMPREF1060_RS04065, 999420.3.3688_12.peg, 999420.3.314.peg, 999420.3.180.peg, 999420.3.2965.peg, 999420.3.2907_9.peg, 999420.3.759_8.peg, 999420.3.606.peg, HMPREF1060_RS02955, 999420.3.2235_15.peg, 999420.3.2619_16.peg, 999420.3.2855_16.peg, 999420.3.2856_16.peg, 999420.3.3282_16.peg, 999420.3.4202_16.peg